AGORA2 Acinetobacter junii NIPH 182: Aminobenzoate degradation
Organism: Acinetobacter junii NIPH 182
4 reactions and 8 genes.

1. 4 hydroxybenzoate carboxy lyase phenol forming (4HBZCL)
   4-hydroxybenzoate + H+ <-> CO2 + Phenol  (cytosol)
   Genes: F949_RS02525 or WP_004951165.1

2. 4-Nitrophenyl phosphate phosphohydrolase (4NTPPH2), EC 3.1.3.1, 3.1.3.2, 3.1.3.41
   4-nitrophenyl phosphate(2-) + H2O -> H+ + phosphate + 4-Hydroxynitrobenzene, p-Nitrophenol  (cytosol)
   Genes: F949_RS14325 or F949_RS15740 or F949_RS10045

3. ATP:anthranilate N-adenylyltransferase (AAT)
   anthranilate + ATP <-> N-Adenylylanthranilate + Diphosphate  (cytosol)
   Genes: F949_RS10610

4. Digallate acylhydrolase (DGLTAH)
   Digallate + H2O <-> 2 Gallate + H+  (cytosol)
   Genes: WP_004954294.1 or WP_004953492.1

Genes: F949_RS02525, WP_004951165.1, F949_RS14325, F949_RS15740, F949_RS10045, F949_RS10610, WP_004954294.1, WP_004953492.1